One subsystem of MegaModel for ASV00002 from 166 GCFs (ModelSEED/ProjectNotebooks), a genome-scale metabolic model of an organism or community that the file does not name: 3 reactions and 5 genes.
The model file names no subsystems; reactions are grouped by the subsystem or pathway that their identifiers have in BiGG, VMH, KEGG or MetaCyc, so a group may be only a fragment of its pathway.

1. Acetyl Coenzyme A Acp Transacylase, EC 2.3.1.38
   acyl carrier protein + Acetyl-CoA <-> Acetyl-ACP + CoA  (cytosol)
   Genes: EFSG_RS16505 and EFSG_RS16485
   MetaNetX MNXR35617

2. beta-ketoacyl-ACP synthase, EC 2.3.1.41
   Acetyl-ACP + H+ + Malonyl-[acyl-carrier protein] -> acyl carrier protein + Acetoacetyl-ACP + CO2  (cytosol)
   Genes: EFSG_RS16505 and EFSG_RS16485
   MetaNetX MNXR83172

3. Malonyl Coenzyme A-Acp Transacylase, EC 2.3.1.85
   acyl carrier protein + Malonyl-CoA <-> CoA + Malonyl-[acyl-carrier protein]  (cytosol)
   Genes: EFSG_RS17820 or EFSG_RS16495 or WP_002290841.1
   MetaNetX MNXR35619

Subsystem: Membrane Lipid Metabolism